EMBL GEMs Geodermatophilus obscurus DSM 43161: Citric Acid Cycle
Organism: Geodermatophilus obscurus DSM 43161
10 reactions and 12 genes.
The model file names no subsystems; reactions are grouped by the subsystem or pathway that their identifiers have in BiGG, VMH, KEGG or MetaCyc, so a group may be only a fragment of its pathway.

- Coenzyme A + S Succinyldihydrolipoamide -> Succinyl-CoA + Dihydrolipoamide in the cytosol. Oxoglutarate dehydrogenase (dihydrolipoamide S-succinyltransferase) (EC 2.3.1.61), encoded by WP_075013771.1 or WP_075014128.1.
- ATP + Coenzyme A + Succinate <-> ADP + Phosphate + Succinyl-CoA in the cytosol. Succinyl-CoA synthetase (ADP-forming) (EC 6.2.1.5), encoded by WP_075013386.1 and WP_075013387.1.
- Fumarate + H2O <-> L-Malate in the cytosol. Fumarase (EC 4.2.1.2), encoded by WP_075012302.1.
- L-Malate + Nicotinamide adenine dinucleotide <-> H+ + Nicotinamide adenine dinucleotide - reduced + Oxaloacetate in the cytosol. Malate dehydrogenase (EC 1.1.1.37), encoded by WP_075013394.1.
- Acetyl-CoA + H2O + Oxaloacetate -> Citrate + Coenzyme A + H+ in the cytosol. Citrate synthase (EC 2.3.3.3), encoded by WP_075012168.1 or WP_075012301.1.
- Citrate <-> Isocitrate in the cytosol. Aconitase (EC 4.2.1.3), encoded by WP_075015078.1.
- Isocitrate + Nicotinamide adenine dinucleotide phosphate <-> 2-Oxoglutarate + CO2 + Nicotinamide adenine dinucleotide phosphate - reduced in the cytosol. Isocitrate dehydrogenase (NADP) (EC 1.1.1.42), encoded by WP_075013395.1.
- 2-Oxoglutarate + H+ -> CO2 + Succinic semialdehyde in the cytosol. 2 oxoglutarate decarboxylase (EC 4.1.1.71), encoded by WP_075014422.1.
- L-Malate + Ubiquinone-8 -> Oxaloacetate + Ubiquinol-8 in the cytosol. Malate dehydrogenase (ubiquinone 8 as acceptor), encoded by WP_075015491.1.
- L-Malate + Menaquinone 8 -> Menaquinol 8 + Oxaloacetate in the cytosol. Malate dehydrogenase (menaquinone 8 as acceptor), encoded by WP_075015491.1.